Tyrosine metabolism in an organism or community that the file does not name
Subsystem of model_Cparapsilosis_Clean (Jeong-Ih-Shin/polymicrobial-otitis-gem), a genome-scale metabolic model of an organism or community that the file does not name. It holds 34 reactions and 21 genes.

1. 3-Methoxy-4-hydroxyphenylglycolaldehyde + NAD+ + H2O <=> 3-Methoxy-4-hydroxymandelate + NADH + H+, EC 1.2.1.5
   C05583_3-Methoxy-4-hydroxyphenylglycolaldehyde + C00003_NAD+ + C00001 <=> C00004_NADH + C00080_H+ + C05584_3-Methoxy-4-hydroxymandelate  (cytoplasmic)
   Genes: CPAR2_203980 or CPAR2_108810 or CPAR2_212210
   KEGG R04891

2. 3,4-Dihydroxymandelaldehyde + NAD+ + H2O <=> 3,4-Dihydroxymandelate + NADH + H+, EC 1.2.1.5
   C05577_3,4-Dihydroxymandelaldehyde + C00003_NAD+ + C00001 <=> C00004_NADH + C00080_H+ + C05580_3,4-Dihydroxymandelate  (cytoplasmic)
   Genes: CPAR2_212210 or CPAR2_108810 or CPAR2_203980
   KEGG R04882

3. 3,4-Dihydroxyphenylacetaldehyde + NAD+ + H2O <=> 3,4-Dihydroxyphenylacetate + NADH + H+, EC 1.2.1.29, 1.2.1.5
   C00003_NAD+ + C04043_3,4-Dihydroxyphenylacetaldehyde + C00001 <=> C00004_NADH + C01161_3,4-Dihydroxyphenylacetate + C00080_H+  (cytoplasmic)
   Genes: CPAR2_212210 or CPAR2_203980 or CPAR2_108810
   KEGG R03300

4. 3-Methoxy-4-hydroxyphenylacetaldehyde + NAD+ + H2O <=> Homovanillate + NADH + H+, EC 1.2.1.5
   C05581_3-Methoxy-4-hydroxyphenylacetaldehyde + C00003_NAD+ + C00001 <=> C00004_NADH + C05582_Homovanillate + C00080_H+  (cytoplasmic)
   Genes: CPAR2_212210 or CPAR2_203980 or CPAR2_108810
   KEGG R04888

5. 3,4-Dihydroxyphenylethyleneglycol + NAD+ <=> 3,4-Dihydroxymandelaldehyde + NADH + H+, EC 1.1.1.1
   C05576_3,4-Dihydroxyphenylethyleneglycol + C00003_NAD+ <=> C05577_3,4-Dihydroxymandelaldehyde + C00004_NADH + C00080_H+  (cytoplasmic)
   Genes: CPAR2_601950 or CPAR2_804750 or CPAR2_501780 or CPAR2_502580
   KEGG R04880

6. 3-Methoxy-4-hydroxyphenylacetaldehyde + NADP+ + H2O <=> Homovanillate + NADPH + H+, EC 1.2.1.5
   C05581_3-Methoxy-4-hydroxyphenylacetaldehyde + C00006_NADP+ + C00001 <=> C00005_NADPH + C05582_Homovanillate + C00080_H+  (cytoplasmic)
   Genes: CPAR2_108810 or CPAR2_212210 or CPAR2_203980
   KEGG R04889

7. 3-Methoxy-4-hydroxyphenylglycolaldehyde + NADP+ + H2O <=> 3-Methoxy-4-hydroxymandelate + NADPH + H+, EC 1.2.1.5
   C05583_3-Methoxy-4-hydroxyphenylglycolaldehyde + C00006_NADP+ + C00001 <=> C00005_NADPH + C00080_H+ + C05584_3-Methoxy-4-hydroxymandelate  (cytoplasmic)
   Genes: CPAR2_108810 or CPAR2_212210 or CPAR2_203980
   KEGG R04892

8. 4-Hydroxyphenylacetaldehyde + NADP+ + H2O <=> 4-Hydroxyphenylacetate + NADPH + H+, EC 1.2.1.5
   C03765_4-Hydroxyphenylacetaldehyde + C00006_NADP+ + C00001 <=> C00642_4-Hydroxyphenylacetate + C00005_NADPH + C00080_H+  (cytoplasmic)
   Genes: CPAR2_108810 or CPAR2_203980 or CPAR2_212210
   KEGG R02697

9. 3,4-Dihydroxyphenylacetaldehyde + NADP+ + H2O <=> 3,4-Dihydroxyphenylacetate + NADPH + H+, EC 1.2.1.5
   C00006_NADP+ + C04043_3,4-Dihydroxyphenylacetaldehyde + C00001 <=> C00005_NADPH + C01161_3,4-Dihydroxyphenylacetate + C00080_H+  (cytoplasmic)
   Genes: CPAR2_203980 or CPAR2_108810 or CPAR2_212210
   KEGG R03302

10. 3,4-Dihydroxymandelaldehyde + NADP+ + H2O <=> 3,4-Dihydroxymandelate + NADPH + H+, EC 1.2.1.5
   C05577_3,4-Dihydroxymandelaldehyde + C00006_NADP+ + C00001 <=> C00005_NADPH + C00080_H+ + C05580_3,4-Dihydroxymandelate  (cytoplasmic)
   Genes: CPAR2_203980 or CPAR2_108810 or CPAR2_212210
   KEGG R04883

11. S-Adenosyl-L-methionine + 3,4-Dihydroxymandelate <=> S-Adenosyl-L-homocysteine + 3-Methoxy-4-hydroxymandelate, EC 2.1.1.6
   C00019_S-Adenosyl-L-methionine + C05580_3,4-Dihydroxymandelate <=> C05584_3-Methoxy-4-hydroxymandelate + C00021_S-Adenosyl-L-homocysteine  (cytoplasmic)
   Genes: CPAR2_703530
   KEGG R04887

12. S-Adenosyl-L-methionine + Dopamine <=> S-Adenosyl-L-homocysteine + 3-Methoxytyramine, EC 2.1.1.6
   C00019_S-Adenosyl-L-methionine + C03758_Dopamine <=> C05587_3-Methoxytyramine + C00021_S-Adenosyl-L-homocysteine  (cytoplasmic)
   Genes: CPAR2_703530
   KEGG R04301

13. S-Adenosyl-L-methionine + 3,4-Dihydroxyphenylacetate <=> S-Adenosyl-L-homocysteine + Homovanillate, EC 2.1.1.6
   C01161_3,4-Dihydroxyphenylacetate + C00019_S-Adenosyl-L-methionine <=> C05582_Homovanillate + C00021_S-Adenosyl-L-homocysteine  (cytoplasmic)
   Genes: CPAR2_703530
   KEGG R03304

14. S-Adenosyl-L-methionine + L-Noradrenaline <=> S-Adenosyl-L-homocysteine + L-Normetanephrine, EC 2.1.1.6
   C00547_L-Noradrenaline + C00019_S-Adenosyl-L-methionine <=> C05589_L-Normetanephrine + C00021_S-Adenosyl-L-homocysteine  (cytoplasmic)
   Genes: CPAR2_703530
   KEGG R02534

15. S-Adenosyl-L-methionine + L-Adrenaline <=> S-Adenosyl-L-homocysteine + L-Metanephrine, EC 2.1.1.6
   C00788_L-Adrenaline + C00019_S-Adenosyl-L-methionine <=> C05588_L-Metanephrine + C00021_S-Adenosyl-L-homocysteine  (cytoplasmic)
   Genes: CPAR2_703530
   KEGG R02920

16. S-Adenosyl-L-methionine + 3,4-Dihydroxyphenylethyleneglycol <=> S-Adenosyl-L-homocysteine + 3-Methoxy-4-hydroxyphenylethyleneglycol, EC 2.1.1.6
   C05576_3,4-Dihydroxyphenylethyleneglycol + C00019_S-Adenosyl-L-methionine <=> C05594_3-Methoxy-4-hydroxyphenylethyleneglycol + C00021_S-Adenosyl-L-homocysteine  (cytoplasmic)
   Genes: CPAR2_703530
   KEGG R04881

17. 3,4-Dihydroxymandelaldehyde + NAD+ + H2O <=> 3,4-Dihydroxymandelate + NADH + H+, EC 1.2.1.5
   C00003_NAD+ + C05577_3,4-Dihydroxymandelaldehyde + C00001 <=> C00004_NADH + C05580_3,4-Dihydroxymandelate + C00080_H+  (peroxisome)
   Genes: CPAR2_203980 or CPAR2_212210 or CPAR2_108810
   KEGG R04882

18. 3-Methoxy-4-hydroxyphenylglycolaldehyde + NAD+ + H2O <=> 3-Methoxy-4-hydroxymandelate + NADH + H+, EC 1.2.1.5
   C05583_3-Methoxy-4-hydroxyphenylglycolaldehyde + C00003_NAD+ + C00001 <=> C00004_NADH + C05584_3-Methoxy-4-hydroxymandelate + C00080_H+  (peroxisome)
   Genes: CPAR2_203980 or CPAR2_108810 or CPAR2_212210
   KEGG R04891

19. 3,4-Dihydroxyphenylacetaldehyde + NAD+ + H2O <=> 3,4-Dihydroxyphenylacetate + NADH + H+, EC 1.2.1.5
   C00003_NAD+ + C00001 + C04043_3,4-Dihydroxyphenylacetaldehyde <=> C00004_NADH + C01161_3,4-Dihydroxyphenylacetate + C00080_H+  (peroxisome)
   Genes: CPAR2_108810 or CPAR2_212210 or CPAR2_203980
   KEGG R03300

20. 3-Methoxy-4-hydroxyphenylacetaldehyde + NAD+ + H2O <=> Homovanillate + NADH + H+, EC 1.2.1.5
   C00003_NAD+ + C00001 + C05581_3-Methoxy-4-hydroxyphenylacetaldehyde <=> C05582_Homovanillate + C00004_NADH + C00080_H+  (peroxisome)
   Genes: CPAR2_203980 or CPAR2_212210 or CPAR2_108810
   KEGG R04888

21. 4-Hydroxyphenylacetaldehyde + NADP+ + H2O <=> 4-Hydroxyphenylacetate + NADPH + H+, EC 1.2.1.5
   C00006_NADP+ + C00001 + C03765_4-Hydroxyphenylacetaldehyde <=> C00005_NADPH + C00642_4-Hydroxyphenylacetate + C00080_H+  (peroxisome)
   Genes: CPAR2_203980 or CPAR2_108810 or CPAR2_212210
   KEGG R02697

22. 3,4-Dihydroxyphenylacetaldehyde + NADP+ + H2O <=> 3,4-Dihydroxyphenylacetate + NADPH + H+, EC 1.2.1.5
   C00006_NADP+ + C00001 + C04043_3,4-Dihydroxyphenylacetaldehyde <=> C01161_3,4-Dihydroxyphenylacetate + C00005_NADPH + C00080_H+  (peroxisome)
   Genes: CPAR2_108810 or CPAR2_203980 or CPAR2_212210
   KEGG R03302

23. 3-Methoxy-4-hydroxyphenylglycolaldehyde + NADP+ + H2O <=> 3-Methoxy-4-hydroxymandelate + NADPH + H+, EC 1.2.1.5
   C05583_3-Methoxy-4-hydroxyphenylglycolaldehyde + C00006_NADP+ + C00001 <=> C05584_3-Methoxy-4-hydroxymandelate + C00005_NADPH + C00080_H+  (peroxisome)
   Genes: CPAR2_108810 or CPAR2_203980 or CPAR2_212210
   KEGG R04892

24. 3-Methoxy-4-hydroxyphenylacetaldehyde + NADP+ + H2O <=> Homovanillate + NADPH + H+, EC 1.2.1.5
   C00006_NADP+ + C00001 + C05581_3-Methoxy-4-hydroxyphenylacetaldehyde <=> C05582_Homovanillate + C00005_NADPH + C00080_H+  (peroxisome)
   Genes: CPAR2_108810 or CPAR2_212210 or CPAR2_203980
   KEGG R04889

25. 3,4-Dihydroxymandelaldehyde + NADP+ + H2O <=> 3,4-Dihydroxymandelate + NADPH + H+, EC 1.2.1.5
   C00006_NADP+ + C05577_3,4-Dihydroxymandelaldehyde + C00001 <=> C05580_3,4-Dihydroxymandelate + C00005_NADPH + C00080_H+  (peroxisome)
   Genes: CPAR2_108810 or CPAR2_203980 or CPAR2_212210
   KEGG R04883

26. Succinate semialdehyde + NADP+ + H2O => Succinate + NADPH + H+, EC 1.2.1.79, 1.2.1.16
   C00232_Succinate semialdehyde + C00006_NADP+ + C00001 => C00005_NADPH + C00042_Succinate + C00080_H+  (cytoplasmic)
   Genes: CPAR2_404090 or CPAR2_106820
   KEGG R00714

27. Tyramine + H2O + Oxygen => 4-Hydroxyphenylacetaldehyde + Ammonia + Hydrogen peroxide, EC 1.4.3.4, 1.4.9.2, 1.4.3.21
   C00007_Oxygen + C00483_Tyramine + C00001 => C00014_Ammonia + C00027_Hydrogen peroxide + C03765_4-Hydroxyphenylacetaldehyde  (cytoplasmic)
   Genes: CPAR2_104430 or CPAR2_211650
   KEGG R02382

28. Dopamine + H2O + Oxygen <=> 3,4-Dihydroxyphenylacetaldehyde + Ammonia + Hydrogen peroxide, EC 1.4.3.4, 1.4.9.2, 1.4.3.21
   C00007_Oxygen + C03758_Dopamine + C00001 <=> C00014_Ammonia + C00027_Hydrogen peroxide + C04043_3,4-Dihydroxyphenylacetaldehyde  (cytoplasmic)
   Genes: CPAR2_104430 or CPAR2_211650
   KEGG R04300

29. 3-(4-Hydroxyphenyl)pyruvate <=> 4-Hydroxyphenylacetaldehyde + CO2, EC 4.1.1.80
   C01179_3-(4-Hydroxyphenyl)pyruvate <=> C03765_4-Hydroxyphenylacetaldehyde + C00011  (cytoplasmic)
   Genes: CPAR2_203270
   KEGG R03341

30. 4-Hydroxyphenylacetaldehyde + NAD+ + H2O => 4-Hydroxyphenylacetate + NADH + H+, EC 1.2.1.53, 1.2.1.29, 1.2.1.5
   C00003_NAD+ + C03765_4-Hydroxyphenylacetaldehyde + C00001 => C00642_4-Hydroxyphenylacetate + C00004_NADH + C00080_H+  (cytoplasmic)
   Genes: CPAR2_108810 or CPAR2_212210 or CPAR2_203980
   KEGG R02695

31. 4-Hydroxyphenylacetaldehyde + NAD+ + H2O => 4-Hydroxyphenylacetate + NADH + H+, EC 1.2.1.5
   C00003_NAD+ + C00001 + C03765_4-Hydroxyphenylacetaldehyde => C00004_NADH + C00642_4-Hydroxyphenylacetate + C00080_H+  (peroxisome)
   Genes: CPAR2_108810 or CPAR2_212210 or CPAR2_203980
   KEGG R02695

32. Succinate semialdehyde + NAD+ + H2O => Succinate + NADH + H+, EC 1.2.1.24, 1.2.1.16
   C00232_Succinate semialdehyde + C00003_NAD+ + C00001 => C00004_NADH + C00042_Succinate + C00080_H+  (cytoplasmic)
   Genes: CPAR2_404090 or CPAR2_106820
   KEGG R00713

33. L-Tyrosine + 2-Oxoglutarate <=> 3-(4-Hydroxyphenyl)pyruvate + L-Glutamate, EC 2.6.1.57, 2.6.1.5, 2.6.1.1, 2.6.1.9
   C00082_L-Tyrosine + C00026_2-Oxoglutarate <=> C01179_3-(4-Hydroxyphenyl)pyruvate + C00025_L-Glutamate  (cytoplasmic)
   Genes: CPAR2_206490 or CPAR2_500520 or CPAR2_213450 or CPAR2_603290 or CPAR2_701830 or CPAR2_402380 or CPAR2_400400
   KEGG R00734

34. H2O + Oxygen + L-Tyrosine => Ammonia + Hydrogen peroxide + 3-(4-Hydroxyphenyl)pyruvate, EC 1.4.3.2
   C00007_Oxygen + C00082_L-Tyrosine + C00001 => C00014_Ammonia + C00027_Hydrogen peroxide + C01179_3-(4-Hydroxyphenyl)pyruvate  (cytoplasmic)
   Genes: CPAR2_704320
   KEGG R00729